One subsystem of Path2Models BMID000000141988, a genome-scale metabolic model of Variovorax paradoxus (strain EPS): 13 reactions and 32 genes.
The model assigns no subsystems; reactions are grouped by the KEGG pathway of their KEGG reaction, so a group may be only a fragment of its pathway. Arrows are two-way because the pipeline did not curate directions.

reaction | equation | compartment | EC | gene rule | PMID
ATP:3-dehydro-L-gulonate 6-phosphotransferase | H(+) + 3-dehydro-L-gulonate 6-phosphate + ADP <-> ATP + 3-dehydro-L-gulonate | intracellular | 2.7.1.53 | Varpa_0393 | -
L-ribulose-5-phosphate 4-epimerase | D-xylulose 5-phosphate(2-) <-> L-ribulose 5-phosphate(2-) | intracellular | 5.1.3.4 | Varpa_2653 or MetaCyc_GHGJ_2678_MONOMER | -
R07671 | ascorbate + Protein N(pi)-phospho-L-histidine <-> Protein histidine + L-ascorbate-6-phosphate | intracellular | 2.7.1.69 | Varpa_5576 | -
L-Gulono-1,4-lactone lactonohydrolase | H2O + L-gulono-1,4-lactone <-> H(+) + L-gulonate | intracellular | 3.1.1.17, 3.1.1.25 | Varpa_0801 or Varpa_1476 or Varpa_1904 or Varpa_2275 or Varpa_4397 or MetaCyc_GHGJ_2295_MONOMER | -
L-Arabinonate hydro-lyase | L-arabinonate <-> 2-dehydro-3-deoxy-L-arabinonate + H2O | intracellular | 4.2.1.25 | Varpa_1120 | -
D-glucarate hydro-lyase | H2O + 2-dehydro-3-deoxy-D-glucarate(2-) <-> D-glucarate | intracellular | 4.2.1.40 | Varpa_1903 | -
D-Glucarate hydro-lyase | H2O + 5-dehydro-4-deoxy-D-glucarate(2-) <-> D-glucarate | intracellular | 4.2.1.40 | Varpa_1903 or MetaCyc_GHGJ_1921_MONOMER | -
D-Glucuronolactone:NAD+ oxidoreductase | 3 H(+) + NADH(2-) + D-glucarate <-> D-glucurono-6,3-lactone + 2 H2O + NAD(+) | intracellular | 1.2.1.3 | Varpa_0324 or Varpa_0617 or Varpa_1084 or Varpa_1112 or Varpa_1738 or Varpa_1905 or Varpa_2524 or Varpa_4339 | -
UDP-glucose:NAD+ 6-oxidoreductase | H2O + UDP-D-glucose(2-) + 2 NAD(+) <-> 3 H(+) + 2 NADH(2-) + UDP-alpha-D-glucuronate(3-) | intracellular | 1.1.1.22 | Varpa_3050 or Varpa_5657 or MetaCyc_GHGJ_3077_MONOMER or MetaCyc_GHGJ_5721_MONOMER | -
5-Dehydro-4-deoxy-D-glucarate tartronate-semialdehyde-lyase | pyruvate + 2-hydroxy-3-oxopropanoate <-> 5-dehydro-4-deoxy-D-glucarate(2-) | intracellular | 4.1.2.20 | MetaCyc_GHGJ_247_MONOMER | -
galactarate hydro-lyase (5-dehydro-4-deoxy-D-glucarate-forming) | H2O + 5-dehydro-4-deoxy-D-glucarate(2-) <-> D-galactarate | intracellular | 4.2.1.42 | Varpa_1892 or MetaCyc_GHGJ_817_MONOMER or MetaCyc_GHGJ_1910_MONOMER | -
5-Dehydro-4-deoxy-D-glucarate hydro-lyase (decarboxylating) | H(+) + 5-dehydro-4-deoxy-D-glucarate(2-) <-> CO(2) + H2O + 2,5-dioxopentanoate | intracellular | 4.2.1.41 | Varpa_1900 or MetaCyc_GHGJ_1918_MONOMER | -
2,5-dioxopentanoate:NADP+ 5-oxidoreductase | H2O + NADP(+) + 2,5-dioxopentanoate <-> 2 H(+) + 2-oxoglutarate + NADPH | intracellular | 1.2.1.-, 1.2.1.26, 1.2.1.3 | Varpa_0324 or Varpa_0617 or Varpa_1084 or Varpa_1112 or Varpa_1738 or Varpa_1905 or Varpa_2524 or Varpa_4339 or MetaCyc_GHGJ_4583_MONOMER | -

Subsystem: Ascorbate and aldarate metabolism